Exchange and demand reactions in an organism or community that the file does not name
Subsystem of pairedModel_3B05_Kbase.sbml_6B07_Kbase (ashi198/FBA_analysis), a genome-scale metabolic model of an organism or community that the file does not name. It holds 6 reactions.

Boundary reactions, cytosol_0, enters the system: DNA replication; RNA transcription; Protein biosynthesis; DNA replication; RNA transcription; Protein biosynthesis.